Pyruvate metabolism I: anaplerotic reactions, PEP in Methylobacillus flagellatus KT
Subsystem of Methylobacillus flagellatus KT SEED model (ModelSEED/ProjectNotebooks), a genome-scale metabolic model of Methylobacillus flagellatus KT. It holds 3 reactions and 4 genes.

1. ATP:pyruvate O2-phosphotransferase (rxn00148), EC 2.7.1.40
   ATP + Pyruvate <=> ADP + Phosphoenolpyruvate  (cytosol)
   Genes: peg.2262

2. Pyruvate:carbon-dioxide ligase (ADP-forming) (rxn00250), EC 6.4.1.1
   ATP + Pyruvate + H2CO3 <=> ADP + Phosphate + Oxaloacetate + H+  (cytosol)
   Genes: peg.1533 and peg.1534

3. ATP:pyruvate,water phosphotransferase (rxn00147), EC 2.7.9.2
   H2O + ATP + Pyruvate => Phosphate + AMP + Phosphoenolpyruvate + H+  (cytosol)
   Genes: peg.2224

Genes: peg.2262, peg.1533, peg.1534, peg.2224